# Cardiolipin Biosynthesis CL(a-13:0/14:0/i-22:0/i-24:0) (SMP0309745)

Organism: Mus musculus
Category: Metabolite Pathway / Metabolic

## Description
Cardiolipin (CL) is an important component of the inner mitochondrial membrane where it constitutes about 20% of the total lipid composition. It is essential for the optimal function of numerous enzymes that are involved in mitochondrial energy metabolism (Wikipedia). Cardiolipin biosynthesis occurs mainly in the mitochondria, but there also exists an alternative synthesis route for CDP-diacylglycerol that takes place in the endoplasmic reticulum. This second route may supplement this pathway. All membrane-localized enzymes are coloured dark green in the image. First, dihydroxyacetone phosphate (or glycerone phosphate) from glycolysis is used by the cytosolic enzyme glycerol-3-phosphate dehydrogenase [NAD(+)] to synthesize sn-glycerol 3-phosphate. Second, the mitochondrial outer membrane enzyme glycerol-3-phosphate acyltransferase esterifies an acyl-group to the sn-1 position of sn-glycerol 3-phosphate to form 1-acyl-sn-glycerol 3-phosphate (lysophosphatidic acid or LPA). Third, the enzyme 1-acyl-sn-glycerol-3-phosphate acyltransferase converts LPA into phosphatidic acid (PA or 1,2-diacyl-sn-glycerol 3-phosphate) by esterifying an acyl-group to the sn-2 position of the glycerol backbone. PA is then transferred to the inner mitochondrial membrane to continue cardiolipin synthesis. Fourth, magnesium-dependent phosphatidate cytidylyltransferase catalyzes the conversion of PA into CDP-diacylglycerol. Fifth, CDP-diacylglycerol--glycerol-3-phosphate 3-phosphatidyltransferase synthesizes phosphatidylglycerophosphate (PGP). Sixth, phosphatidylglycerophosphatase and protein-tyrosine phosphatase dephosphorylates PGP to form phosphatidylglycerol (PG). Last, cardiolipin synthase catalyzes the synthesis of cardiolipin by transferring a phosphatidyl group from a second CDP-diacylglycerol to PG. It requires a divalent metal cation cofactor.

## References
PMID 3027100, PMID 3755721, PMID 3015943, PMID 1721057, PMID 16682971, PMID 16141072